glycogen biosynthesis I (from ADP-D-Glucose) in an organism or community that the file does not name
Subsystem of genome6 (anttonalberdi/metadeep), a genome-scale metabolic model of an organism or community that the file does not name. It holds 4 reactions and 10 genes.
The model file names no subsystems; reactions are grouped by the subsystem or pathway that their identifiers have in BiGG, VMH, KEGG or MetaCyc, so a group may be only a fragment of its pathway.

- H+ + α-D-glucopyranose 1-phosphate + ATP -> ADP-α-D-glucose + diphosphate in the cytosol. glucose-1-phosphate adenylyltransferase, encoded by (NODE_24_length_133418_cov_36.668979_64) or (NODE_448_length_41610_cov_32.899940_22) or (NODE_24_length_133418_cov_36.668979_65) or (NODE_448_length_41610_cov_32.899940_23).
- ADP-α-D-glucose + a (1→4)-α-D-glucan -> ADP + a (1→4)-α-D-glucan in the cytosol. glycogen synthase, encoded by NODE_133_length_83650_cov_31.370740_68.
- a (1→4)-α-D-glucan -> a glycogen in the cytosol. 1,4-α-glucan branching enzyme, encoded by (NODE_36_length_121346_cov_38.786621_54) or (NODE_92_length_94975_cov_33.482585_61) or (NODE_925_length_24567_cov_29.300832_11).
- α-D-glucopyranose 1-phosphate <-> D-glucopyranose 6-phosphate in the cytosol. phosphoglucomutase, encoded by (NODE_92_length_94975_cov_33.482585_45) or (NODE_20_length_141765_cov_40.212808_6).

Genes: NODE_24_length_133418_cov_36.668979_64, NODE_448_length_41610_cov_32.899940_22, NODE_24_length_133418_cov_36.668979_65, NODE_448_length_41610_cov_32.899940_23, NODE_92_length_94975_cov_33.482585_45, NODE_20_length_141765_cov_40.212808_6, NODE_36_length_121346_cov_38.786621_54, NODE_92_length_94975_cov_33.482585_61, NODE_925_length_24567_cov_29.300832_11, NODE_133_length_83650_cov_31.370740_68